Anthocyanin biosynthesis in an organism or community that the file does not name
Subsystem of FNEF8-bin_7 (celawson87/reverseEcology), a genome-scale metabolic model of an organism or community that the file does not name. It holds 6 reactions and 4 genes.
The model file names no subsystems; reactions are grouped by the subsystem or pathway that their identifiers have in BiGG, VMH, KEGG or MetaCyc, so a group may be only a fragment of its pathway.

1. hydroxycinnamoyl CoA anthocyanidin 3 5 diglucoside 5 O glucoside 6 O hydroxycinnamoyltransferase (rxn07670_c), EC 2.3.1.153
   4-Coumaroyl-CoA + Pelargonin <=> CoA + Pelargonidin 3-O-beta-D-glucoside 5-O-(6-coumaroyl-beta-D-glucoside)  (cytosol)
   Genes: FNEF8-bin_7_CDS_2378 or FNEF8-bin_7_CDS_2431 or FNEF8-bin_7_CDS_2308 or FNEF8-bin_7_CDS_2347

2. hydroxycinnamoyl CoA anthocyanidin 3 5 diglucoside 5 O glucoside 6 O hydroxycinnamoyltransferase (rxn07721_c), EC 2.3.1.153
   Caffeoyl-CoA + Cyanin <=> CoA + Cyanidin 3-glucoside 5-caffeoylglucoside  (cytosol)
   Genes: FNEF8-bin_7_CDS_2347 or FNEF8-bin_7_CDS_2378 or FNEF8-bin_7_CDS_2308 or FNEF8-bin_7_CDS_2431

3. hydroxycinnamoyl CoA anthocyanidin 3 5 diglucoside 5 O glucoside 6 O hydroxycinnamoyltransferase (rxn07734_c), EC 2.3.1.153
   Caffeoyl-CoA + Delphin <=> CoA + Delphinidin 3-glucoside 5-caffoyl-glucoside  (cytosol)
   Genes: FNEF8-bin_7_CDS_2378 or FNEF8-bin_7_CDS_2431 or FNEF8-bin_7_CDS_2308 or FNEF8-bin_7_CDS_2347

4. hydroxycinnamoyl CoA anthocyanidin 3 5 diglucoside 5 O glucoside 6 O hydroxycinnamoyltransferase (rxn07673_c), EC 2.3.1.153
   4-Coumaroyl-CoA + Delphin <=> CoA + Delphinidin 3-O-beta-D-glucoside 5-O-(6-coumaroyl-beta-D-glucoside)  (cytosol)
   Genes: FNEF8-bin_7_CDS_2347 or FNEF8-bin_7_CDS_2378 or FNEF8-bin_7_CDS_2431 or FNEF8-bin_7_CDS_2308

5. hydroxycinnamoyl CoA anthocyanidin 3 5 diglucoside 5 O glucoside 6 O hydroxycinnamoyltransferase (rxn07720_c), EC 2.3.1.153
   Caffeoyl-CoA + Pelargonin <=> CoA + Pelargonidin 3-glucoside 5-caffeoylglucoside  (cytosol)
   Genes: FNEF8-bin_7_CDS_2347 or FNEF8-bin_7_CDS_2378 or FNEF8-bin_7_CDS_2431 or FNEF8-bin_7_CDS_2308

6. hydroxycinnamoyl CoA anthocyanidin 3 5 diglucoside 5 O glucoside 6 O hydroxycinnamoyltransferase (rxn07672_c), EC 2.3.1.153
   4-Coumaroyl-CoA + Cyanin <=> CoA + Cyanidin 3-O-beta-D-glucoside 5-O-(6-coumaroyl-beta-D-glucoside)  (cytosol)
   Genes: FNEF8-bin_7_CDS_2347 or FNEF8-bin_7_CDS_2308 or FNEF8-bin_7_CDS_2431 or FNEF8-bin_7_CDS_2378